One subsystem of Path2Models BMID000000141183, a genome-scale metabolic model of Francisella sp. (strain TX077308): 2 reactions and 6 genes.
The model assigns no subsystems; reactions are grouped by the KEGG pathway of their KEGG reaction, so a group may be only a fragment of its pathway. Arrows are two-way because the pipeline did not curate directions.

1. L-tyrosine:2-oxoglutarate aminotransferase, EC 2.6.1.1, 2.6.1.5, 2.6.1.57, 2.6.1.9
   2-oxoglutarate + L-tyrosine zwitterion <-> 3-(4-hydroxyphenyl)pyruvate + L-glutamate  (intracellular)
   Genes: F7308_0424 or F7308_1226 or F7308_1871 or F7308_1179
   KEGG R00734

2. Prephenate:NAD+ oxidoreductase(decarboxylating), EC 1.3.1.12, 1.3.1.43, 1.3.1.52
   prephenate + NAD(+) <-> NADH(2-) + CO(2) + 3-(4-hydroxyphenyl)pyruvate  (intracellular)
   Genes: F7308_0040 or MetaCyc_GHZ6_40_MONOMER
   KEGG R01728

Subsystem: Novobiocin biosynthesis